CO2 fixation in an organism or community that the file does not name
Subsystem of iRC1080_updated (Total-RD/BioModTool), a genome-scale metabolic model of an organism or community that the file does not name. It holds 11 reactions and 18 genes.

1. acetyl-CoA synthetase, EC 6.2.1.1
   Acetate + ATP + Coenzyme A => Acetyl-CoA + AMP + Diphosphate  (cytosol)
   Genes: CRv4_Au5.s23.g9850.t1

2. pyruvate synthase, EC 1.2.7.1, 1.2.7.11
   Coenzyme A + 2 Oxidized ferredoxin + 3 H+ + Pyruvate => Acetyl-CoA + CO2 + 2 Reduced ferredoxin  (chloroplast)
   Genes: (CRv4_Au5.s11.g2553.t1 and CRv4_Au5.s16.g6229.t1) or (CRv4_Au5.s11.g2553.t1 and CRv4_Au5.s17.g7064.t1) or (CRv4_Au5.s11.g2553.t1 and CRv4_Au5.s3.g10824.t1) or (CRv4_Au5.s11.g2553.t1 and CRv4_Au5.s6.g13523.t1) or (CRv4_Au5.s11.g2553.t1 and CRv4_Au5.s7.g14133.t1)

3. malate dehydrogenase, flagellar, EC 1.1.1.299, 1.1.1.37
   H+ + Nicotinamide adenine dinucleotide - reduced + Oxaloacetate <=> L-Malate + Nicotinamide adenine dinucleotide  (flagellum)
   Genes: CRv4_Au5.s12.g2758.t1

4. malate dehydrogenase, chloroplast, EC 1.1.1.299, 1.1.1.37
   H+ + Nicotinamide adenine dinucleotide - reduced + Oxaloacetate <=> L-Malate + Nicotinamide adenine dinucleotide  (chloroplast)
   Genes: CRv4_Au5.s3.g11041.t1 or CRv4_Au5.s9.g15688.t1

5. malate dehydrogenase, mitochondrial, EC 1.1.1.299, 1.1.1.37
   H+ + Nicotinamide adenine dinucleotide - reduced + Oxaloacetate <=> L-Malate + Nicotinamide adenine dinucleotide  (mitochondria)
   Genes: CRv4_Au5.s2.g9718.t1

6. fumarate hydratase, EC 4.2.1.2
   Fumarate + H2O <=> L-Malate  (mitochondria)
   Genes: CRv4_Au5.s1.g1374.t1 or CRv4_Au5.s6.g12484.t1

7. malate dehydrogenase (NAD)
   H+ + Nicotinamide adenine dinucleotide - reduced + Oxaloacetate <=> L-Malate + Nicotinamide adenine dinucleotide  (glyoxysome)
   Genes: CRv4_Au5.s10.g117.t1

8. Aconitate hydratase, mitochondrial, EC 4.2.1.3
   Citrate <=> Isocitrate  (mitochondria)
   Genes: CRv4_Au5.s1.g1822.t1

9. isocitrate dehydrogenase (NADP)
   Isocitrate + Nicotinamide adenine dinucleotide phosphate <=> 2-Oxoglutarate + CO2 + Nicotinamide adenine dinucleotide phosphate - reduced  (cytosol)
   Genes: CRv4_Au5.s4.g11563.t1

10. Isocitrate dehydrogenase (NADP+), reversible, EC 1.1.1.42
   Isocitrate + Nicotinamide adenine dinucleotide phosphate <=> 2-Oxoglutarate + CO2 + Nicotinamide adenine dinucleotide phosphate - reduced  (chloroplast)

11. succinyl-CoA ligase (ADP-forming), EC 6.2.1.5
   ATP + Coenzyme A + H+ + Succinate <=> ADP + Phosphate + Succinyl-CoA  (mitochondria)
   Genes: CRv4_Au5.s17.g7113.t1 and CRv4_Au5.s3.g11021.t1

Genes: CRv4_Au5.s23.g9850.t1, CRv4_Au5.s11.g2553.t1, CRv4_Au5.s16.g6229.t1, CRv4_Au5.s17.g7064.t1, CRv4_Au5.s3.g10824.t1, CRv4_Au5.s6.g13523.t1, CRv4_Au5.s7.g14133.t1, CRv4_Au5.s12.g2758.t1, CRv4_Au5.s3.g11041.t1, CRv4_Au5.s9.g15688.t1, CRv4_Au5.s2.g9718.t1, CRv4_Au5.s10.g117.t1, CRv4_Au5.s1.g1822.t1, CRv4_Au5.s1.g1374.t1, CRv4_Au5.s6.g12484.t1, CRv4_Au5.s4.g11563.t1, CRv4_Au5.s17.g7113.t1, CRv4_Au5.s3.g11021.t1